One subsystem of AGORA2 Escherichia coli P0304816 14, a genome-scale metabolic model of Escherichia coli P0304816 14, version 2.01: 1145 reactions (part 6 of 6).

reaction | equation | compartment | EC | gene rule | PMID
Glucuronate transport in via proton symport SCH 488128, periplasmatic | H+ [periplasm] + SCH 488128 [periplasm] -> H+ [cytosol] + SCH 488128 [cytosol] | several | - | - | -
SCH 57871 Glucuronide diffusion extracellular to periplasm | SCH 57871 Glucuronide [extracellular space] <-> SCH 57871 Glucuronide [periplasm] | several | - | - | -
Glucuronate transport in via proton symport SCH 57871 Glucuronide, periplasmatic | H+ [periplasm] + SCH 57871 Glucuronide [periplasm] -> H+ [cytosol] + SCH 57871 Glucuronide [cytosol] | several | - | - | -
beta-glucuronidase reaction product export SCH 57871, periplasmatic | SCH 57871 [cytosol] -> SCH 57871 [periplasm] | several | - | - | -
SCH 57871 diffusion extracellular to periplasm | SCH 57871 [extracellular space] <-> SCH 57871 [periplasm] | several | - | - | -
selenite diffusion extracellular to periplasm | selenite [extracellular space] <-> selenite [periplasm] | several | - | - | -
selenate diffusion extracellular to periplasm | selenate [extracellular space] <-> selenate [periplasm] | several | - | - | -
D-serine diffusion extracellular to periplasm | D-serine [extracellular space] <-> D-serine [periplasm] | several | - | - | -
d_Serine transport via proton symport, periplasmatic | H+ [periplasm] + D-serine [periplasm] <-> H+ [cytosol] + D-serine [cytosol] | several | - | - | -
L-serine diffusion extracellular to periplasm | L-serine [extracellular space] <-> L-serine [periplasm] | several | - | - | -
Major Facilitator (Mfs) Tcdb:2.A.18.8.1, periplasmatic | H+ [periplasm] + L-serine [periplasm] -> H+ [cytosol] + L-serine [cytosol] | several | - | - | -
Major Facilitator (Mfs) Tcdb:2.A.1.44.1, periplasmatic | L-serine [periplasm] <-> L-serine [cytosol] | several | - | - | -
Nw 1689 Acyl Glucuronide diffusion extracellular to periplasm | Nw 1689 Acyl Glucuronide [extracellular space] <-> Nw 1689 Acyl Glucuronide [periplasm] | several | - | - | -
Glucuronate transport in via proton symport Nw 1689 Acyl Glucuronide, periplasmatic | H+ [periplasm] + Nw 1689 Acyl Glucuronide [periplasm] -> H+ [cytosol] + Nw 1689 Acyl Glucuronide [cytosol] | several | - | - | -
beta-glucuronidase reaction product export Nw 1689 (N-Dealkylated Safinamide), periplasmatic | Nw 1689 (N-Dealkylated Safinamide) [cytosol] -> Nw 1689 (N-Dealkylated Safinamide) [periplasm] | several | - | - | -
Nw 1689 (N-Dealkylated Safinamide) diffusion extracellular to periplasm | Nw 1689 (N-Dealkylated Safinamide) [extracellular space] <-> Nw 1689 (N-Dealkylated Safinamide) [periplasm] | several | - | - | -
Sulfathiazole Glucuronide diffusion extracellular to periplasm | Sulfathiazole Glucuronide [extracellular space] <-> Sulfathiazole Glucuronide [periplasm] | several | - | - | -
Glucuronate transport in via proton symport Sulfathiazole Glucuronide, periplasmatic | H+ [periplasm] + Sulfathiazole Glucuronide [periplasm] -> H+ [cytosol] + Sulfathiazole Glucuronide [cytosol] | several | - | - | -
beta-glucuronidase reaction product export Sulfathiazole, periplasmatic | Sulfathiazole [cytosol] -> Sulfathiazole [periplasm] | several | - | - | -
Sulfathiazole diffusion extracellular to periplasm | Sulfathiazole [extracellular space] <-> Sulfathiazole [periplasm] | several | - | - | -
Siroheme diffusion extracellular to periplasm | Siroheme [extracellular space] <-> Siroheme [periplasm] | several | - | - | -
Siroheme transport via ABC system, periplasmatic | ATP [cytosol] + H2O [cytosol] + Siroheme [periplasm] -> ADP [cytosol] + H+ [cytosol] + phosphate [cytosol] + Siroheme [cytosol] | several | - | - | -
simvastatin-acyl-glucuronide diffusion extracellular to periplasm | simvastatin-acyl-glucuronide [extracellular space] <-> simvastatin-acyl-glucuronide [periplasm] | several | - | - | -
Glucuronate transport in via proton symport simvastatin-acyl-glucuronide, periplasmatic | H+ [periplasm] + simvastatin-acyl-glucuronide [periplasm] -> H+ [cytosol] + simvastatin-acyl-glucuronide [cytosol] | several | - | - | -
2-Sulfamoylacetylphenol Glucuronide diffusion extracellular to periplasm | 2-Sulfamoylacetylphenol Glucuronide [extracellular space] <-> 2-Sulfamoylacetylphenol Glucuronide [periplasm] | several | - | - | -
Glucuronate transport in via proton symport 2-Sulfamoylacetylphenol Glucuronide, periplasmatic | H+ [periplasm] + 2-Sulfamoylacetylphenol Glucuronide [periplasm] -> H+ [cytosol] + 2-Sulfamoylacetylphenol Glucuronide [cytosol] | several | - | - | -
beta-glucuronidase reaction product export 2-Sulfamoylacetylphenol, periplasmatic | 2-Sulfamoylacetylphenol [cytosol] -> 2-Sulfamoylacetylphenol [periplasm] | several | - | - | -
2-Sulfamoylacetylphenol diffusion extracellular to periplasm | 2-Sulfamoylacetylphenol [extracellular space] <-> 2-Sulfamoylacetylphenol [periplasm] | several | - | - | -
beta-glucuronidase reaction product export simvastatin dihydroxy acid form, periplasmatic | simvastatin dihydroxy acid form [cytosol] -> simvastatin dihydroxy acid form [periplasm] | several | - | - | -
simvastatin dihydroxy acid form diffusion extracellular to periplasm | simvastatin dihydroxy acid form [extracellular space] <-> simvastatin dihydroxy acid form [periplasm] | several | - | - | -
SN38 glucuronide diffusion extracellular to periplasm | SN38 glucuronide [extracellular space] <-> SN38 glucuronide [periplasm] | several | - | - | -
Glucuronate transport in via proton symport SN38 glucuronide, periplasmatic | H+ [periplasm] + SN38 glucuronide [periplasm] -> H+ [cytosol] + SN38 glucuronide [cytosol] | several | - | - | -
beta-glucuronidase reaction product export SN-38 (active metabolite of irinotecan), periplasmatic | SN-38 [cytosol] -> SN-38 [periplasm] | several | - | - | -
SN-38 diffusion extracellular to periplasm | SN-38 [extracellular space] <-> SN-38 [periplasm] | several | - | - | -
sulfate diffusion extracellular to periplasm | sulfate [extracellular space] <-> sulfate [periplasm] | several | - | - | -
sulfate transport in via proton symport, periplasmatic | H+ [periplasm] + sulfate [periplasm] <-> H+ [cytosol] + sulfate [cytosol] | several | - | - | -
sulfate transport via ABC system, periplasmatic | ATP [cytosol] + H2O [cytosol] + sulfate [periplasm] -> ADP [cytosol] + H+ [cytosol] + phosphate [cytosol] + sulfate [cytosol] | several | 3.6.3.25 | - | -
Spermidine diffusion extracellular to periplasm | Spermidine [extracellular space] <-> Spermidine [periplasm] | several | - | - | -
spermidine transport via ABC system, periplasmatic | ATP [cytosol] + H2O [cytosol] + Spermidine [periplasm] -> ADP [cytosol] + H+ [cytosol] + phosphate [cytosol] + Spermidine [cytosol] | several | 3.6.3.31 | - | -
Sulfinpyrazone Glucuronide diffusion extracellular to periplasm | Sulfinpyrazone Glucuronide [extracellular space] <-> Sulfinpyrazone Glucuronide [periplasm] | several | - | - | -
Glucuronate transport in via proton symport Sulfinpyrazone Glucuronide, periplasmatic | H+ [periplasm] + Sulfinpyrazone Glucuronide [periplasm] -> H+ [cytosol] + Sulfinpyrazone Glucuronide [cytosol] | several | - | - | -
Sulfinpyrazone Sulfone Glucuronide diffusion extracellular to periplasm | Sulfinpyrazone Sulfone Glucuronide [extracellular space] <-> Sulfinpyrazone Sulfone Glucuronide [periplasm] | several | - | - | -
Glucuronate transport in via proton symport Sulfinpyrazone Sulfone Glucuronide, periplasmatic | H+ [periplasm] + Sulfinpyrazone Sulfone Glucuronide [periplasm] -> H+ [cytosol] + Sulfinpyrazone Sulfone Glucuronide [cytosol] | several | - | - | -
beta-glucuronidase reaction product export Sulfinpyrazone Sulfone, periplasmatic | Sulfinpyrazone Sulfone [cytosol] -> Sulfinpyrazone Sulfone [periplasm] | several | - | - | -
Sulfinpyrazone Sulfone diffusion extracellular to periplasm | Sulfinpyrazone Sulfone [extracellular space] <-> Sulfinpyrazone Sulfone [periplasm] | several | - | - | -
beta-glucuronidase reaction product export Sulfinpyrazone, periplasmatic | Sulfinpyrazone [cytosol] -> Sulfinpyrazone [periplasm] | several | - | - | -
Sulfinpyrazone diffusion extracellular to periplasm | Sulfinpyrazone [extracellular space] <-> Sulfinpyrazone [periplasm] | several | - | - | -
Sitagliptin M3 (Ether Glucuronide Conjugate Of A Hydroxylated Derivative) diffusion extracellular to periplasm | Sitagliptin M3 (Ether Glucuronide Conjugate Of A Hydroxylated Derivative) [extracellular space] <-> Sitagliptin M3 (Ether Glucuronide Conjugate Of A Hydroxylated Derivative) [periplasm] | several | - | - | -
Glucuronate transport in via proton symport Sitagliptin M3 (Ether Glucuronide Conjugate Of A Hydroxylated Derivative), periplasm... <Preview truncated at 128 characters> | H+ [periplasm] + Sitagliptin M3 (Ether Glucuronide Conjugate Of A Hydroxylated Derivative) [periplasm] -> H+ [cytosol] + Sitagliptin M3 (Ether Glucuronide Conjugate Of A Hydroxylated Derivative) [cytosol] | several | - | - | -
Sitagliptin M4 (N-Carbomyl Glucuronide Conjugate) diffusion extracellular to periplasm | Sitagliptin M4 (N-Carbomyl Glucuronide Conjugate) [extracellular space] <-> Sitagliptin M4 (N-Carbomyl Glucuronide Conjugate) [periplasm] | several | - | - | -
Glucuronate transport in via proton symport Sitagliptin M4 (N-Carbomyl Glucuronide Conjugate), periplasmatic | H+ [periplasm] + Sitagliptin M4 (N-Carbomyl Glucuronide Conjugate) [periplasm] -> H+ [cytosol] + Sitagliptin M4 (N-Carbomyl Glucuronide Conjugate) [cytosol] | several | - | - | -
beta-glucuronidase reaction product export Sitagliptin, periplasmatic | Sitagliptin [cytosol] -> Sitagliptin [periplasm] | several | - | - | -
Sitagliptin diffusion extracellular to periplasm | Sitagliptin [extracellular space] <-> Sitagliptin [periplasm] | several | - | - | -
Sucrose diffusion extracellular to periplasm | Sucrose [extracellular space] <-> Sucrose [periplasm] | several | - | - | -
sucrose transport via PEP:Pyr PTS, periplasmatic | Phosphoenolpyruvate [cytosol] + Sucrose [periplasm] -> Pyruvate [cytosol] + Sucrose 6-phosphate [cytosol] | several | - | - | -
sulfoacetate diffusion extracellular to periplasm | sulfoacetate [extracellular space] <-> sulfoacetate [periplasm] | several | - | - | -
sulfoacetate transport via ABC system, periplasmatic | ATP [cytosol] + H2O [cytosol] + sulfoacetate [periplasm] -> ADP [cytosol] + H+ [cytosol] + phosphate [cytosol] + sulfoacetate [cytosol] | several | - | - | -
S-4-Hydroxywarfarin Glucuronate diffusion extracellular to periplasm | S-4-Hydroxywarfarin Glucuronate [extracellular space] <-> S-4-Hydroxywarfarin Glucuronate [periplasm] | several | - | - | -
Glucuronate transport in via proton symport S-4-Hydroxywarfarin Glucuronate, periplasmatic | S-4-Hydroxywarfarin Glucuronate [periplasm] + H+ [periplasm] -> S-4-Hydroxywarfarin Glucuronate [cytosol] + H+ [cytosol] | several | - | - | -
beta-glucuronidase reaction product export S-4-Hydroxywarfarin, periplasmatic | S-4-Hydroxywarfarin [cytosol] -> S-4-Hydroxywarfarin [periplasm] | several | - | - | -
S-4-Hydroxywarfarin diffusion extracellular to periplasm | S-4-Hydroxywarfarin [extracellular space] <-> S-4-Hydroxywarfarin [periplasm] | several | - | - | -
S-6-Hydroxywarfarin Glucuronate diffusion extracellular to periplasm | S-6-Hydroxywarfarin Glucuronate [extracellular space] <-> S-6-Hydroxywarfarin Glucuronate [periplasm] | several | - | - | -
Glucuronate transport in via proton symport S-6-Hydroxywarfarin Glucuronate, periplasmatic | S-6-Hydroxywarfarin Glucuronate [periplasm] + H+ [periplasm] -> S-6-Hydroxywarfarin Glucuronate [cytosol] + H+ [cytosol] | several | - | - | -
beta-glucuronidase reaction product export S-6-Hydroxywarfarin, periplasmatic | S-6-Hydroxywarfarin [cytosol] -> S-6-Hydroxywarfarin [periplasm] | several | - | - | -
S-6-Hydroxywarfarin diffusion extracellular to periplasm | S-6-Hydroxywarfarin [extracellular space] <-> S-6-Hydroxywarfarin [periplasm] | several | - | - | -
D-Tagaturonate diffusion extracellular to periplasm | D-Tagaturonate [extracellular space] <-> D-Tagaturonate [periplasm] | several | - | - | -
D-Tagaturonate transport via ABC system, periplasmatic | ATP [cytosol] + H2O [cytosol] + D-Tagaturonate [periplasm] -> ADP [cytosol] + H+ [cytosol] + phosphate [cytosol] + D-Tagaturonate [cytosol] | several | - | - | -
N-(2-Methyl-3-Chlorophenyl)-Anthranilic Acid diffusion extracellular to periplasm | N-(2-Methyl-3-Chlorophenyl)-Anthranilic Acid [extracellular space] <-> N-(2-Methyl-3-Chlorophenyl)-Anthranilic Acid [periplasm] | several | - | - | -
Glucuronate transport in via proton symport N-(2-Methyl-3-Chlorophenyl)-Anthranilic Acid, periplasmatic | H+ [periplasm] + N-(2-Methyl-3-Chlorophenyl)-Anthranilic Acid [periplasm] -> H+ [cytosol] + N-(2-Methyl-3-Chlorophenyl)-Anthranilic Acid [cytosol] | several | - | - | -
Taurine diffusion extracellular to periplasm | Taurine [extracellular space] <-> Taurine [periplasm] | several | - | - | -
taurine transport via ABC system, periplasmatic | ATP [cytosol] + H2O [cytosol] + Taurine [periplasm] -> ADP [cytosol] + H+ [cytosol] + phosphate [cytosol] + Taurine [cytosol] | several | 3.6.3.36 | - | -
Troglitazone Glucuronide diffusion extracellular to periplasm | Troglitazone Glucuronide [extracellular space] <-> Troglitazone Glucuronide [periplasm] | several | - | - | -
Glucuronate transport in via proton symport Troglitazone Glucuronide, periplasmatic | H+ [periplasm] + Troglitazone Glucuronide [periplasm] -> H+ [cytosol] + Troglitazone Glucuronide [cytosol] | several | - | - | -
beta-glucuronidase reaction product export Troglitazone, periplasmatic | Troglitazone [cytosol] -> Troglitazone [periplasm] | several | - | - | -
Troglitazone diffusion extracellular to periplasm | Troglitazone [extracellular space] <-> Troglitazone [periplasm] | several | - | - | -
Tetrahydrofolate secretion, periplasmatic | 5,6,7,8-Tetrahydrofolate [cytosol] -> 5,6,7,8-Tetrahydrofolate [periplasm] | several | - | - | -
5,6,7,8-Tetrahydrofolate diffusion extracellular to periplasm | 5,6,7,8-Tetrahydrofolate [extracellular space] <-> 5,6,7,8-Tetrahydrofolate [periplasm] | several | - | - | -
Thiamin diffusion extracellular to periplasm | Thiamin [extracellular space] <-> Thiamin [periplasm] | several | - | - | -
thiamine transport via ABC system, periplasmatic | ATP [cytosol] + H2O [cytosol] + Thiamin [periplasm] -> ADP [cytosol] + H+ [cytosol] + phosphate [cytosol] + Thiamin [cytosol] | several | - | - | -
Thiamine export via diffusion, periplasmatic | Thiamin [cytosol] -> Thiamin [periplasm] | several | - | - | -
L-threonine diffusion extracellular to periplasm | L-threonine [extracellular space] <-> L-threonine [periplasm] | several | - | - | -
L-threonine reversible transport via proton symport, periplasmatic | H+ [periplasm] + L-threonine [periplasm] <-> H+ [cytosol] + L-threonine [cytosol] | several | - | - | -
beta-glucuronidase reaction product export thiomethyl-sulphoxide-conjugate-acetaminophen, periplasmatic | thiomethyl-sulphoxide-conjugate-acetaminophen [cytosol] -> thiomethyl-sulphoxide-conjugate-acetaminophen [periplasm] | several | - | - | -
thiomethyl-sulphoxide-conjugate-acetaminophen diffusion extracellular to periplasm | thiomethyl-sulphoxide-conjugate-acetaminophen [extracellular space] <-> thiomethyl-sulphoxide-conjugate-acetaminophen [periplasm] | several | - | - | -
Thymidine diffusion extracellular to periplasm | Thymidine [extracellular space] <-> Thymidine [periplasm] | several | - | - | -
Thymidine Transport in via Proton Symport Reversible, periplasmatic | H+ [periplasm] + Thymidine [periplasm] <-> H+ [cytosol] + Thymidine [cytosol] | several | - | - | -
Thymidine Transport in via Sodium Symport, periplasmatic | Sodium [periplasm] + Thymidine [periplasm] -> Sodium [cytosol] + Thymidine [cytosol] | several | - | - | -
beta-glucuronidase reaction product export Tolfenamic Acid 1A, periplasmatic | Tolfenamic Acid 1A [cytosol] -> Tolfenamic Acid 1A [periplasm] | several | - | - | -
Tolfenamic Acid 1A diffusion extracellular to periplasm | Tolfenamic Acid 1A [extracellular space] <-> Tolfenamic Acid 1A [periplasm] | several | - | - | -
beta-glucuronidase reaction product export Tolfenamic Acid 1B, periplasmatic | Tolfenamic Acid 1B [cytosol] -> Tolfenamic Acid 1B [periplasm] | several | - | - | -
Tolfenamic Acid 1B diffusion extracellular to periplasm | Tolfenamic Acid 1B [extracellular space] <-> Tolfenamic Acid 1B [periplasm] | several | - | - | -
beta-glucuronidase reaction product export Tolfenamic Acid 1X, periplasmatic | Tolfenamic Acid 1X [cytosol] -> Tolfenamic Acid 1X [periplasm] | several | - | - | -
Tolfenamic Acid 1X diffusion extracellular to periplasm | Tolfenamic Acid 1X [extracellular space] <-> Tolfenamic Acid 1X [periplasm] | several | - | - | -
beta-glucuronidase reaction product export Tolfenamic Acid 2A, periplasmatic | Tolfenamic Acid 2A [cytosol] -> Tolfenamic Acid 2A [periplasm] | several | - | - | -
Tolfenamic Acid 2A diffusion extracellular to periplasm | Tolfenamic Acid 2A [extracellular space] <-> Tolfenamic Acid 2A [periplasm] | several | - | - | -
beta-glucuronidase reaction product export Tolfenamic Acid 2, periplasmatic | Tolfenamic Acid 2 [cytosol] -> Tolfenamic Acid 2 [periplasm] | several | - | - | -
Tolfenamic Acid 2 diffusion extracellular to periplasm | Tolfenamic Acid 2 [extracellular space] <-> Tolfenamic Acid 2 [periplasm] | several | - | - | -
beta-glucuronidase reaction product export Tolfenamic Acid 3, periplasmatic | Tolfenamic Acid 3 [cytosol] -> Tolfenamic Acid 3 [periplasm] | several | - | - | -
Tolfenamic Acid 3 diffusion extracellular to periplasm | Tolfenamic Acid 3 [extracellular space] <-> Tolfenamic Acid 3 [periplasm] | several | - | - | -
beta-glucuronidase reaction product export Tolfenamic Acid 4, periplasmatic | Tolfenamic Acid 4 [cytosol] -> Tolfenamic Acid 4 [periplasm] | several | - | - | -
Tolfenamic Acid 4 diffusion extracellular to periplasm | Tolfenamic Acid 4 [extracellular space] <-> Tolfenamic Acid 4 [periplasm] | several | - | - | -
N-(2-Hydroxymethyl-3-Chlorophenyl)-Anthranilic Acid  diffusion extracellular to periplasm | N-(2-Hydroxymethyl-3-Chlorophenyl)-Anthranilic Acid [extracellular space] <-> N-(2-Hydroxymethyl-3-Chlorophenyl)-Anthranilic Acid [periplasm] | several | - | - | -
Glucuronate transport in via proton symport N-(2-Hydroxymethyl-3-Chlorophenyl)-Anthranilic Acid, periplasmatic | H+ [periplasm] + N-(2-Hydroxymethyl-3-Chlorophenyl)-Anthranilic Acid [periplasm] -> H+ [cytosol] + N-(2-Hydroxymethyl-3-Chlorophenyl)-Anthranilic Acid [cytosol] | several | - | - | -
N-(2-Hydroxymethyl-3-Chloro-4-Hydroxyphenyl)-Anthranilic Acid  diffusion extracellular to periplasm | N-(2-Hydroxymethyl-3-Chloro-4-Hydroxyphenyl)-Anthranilic Acid [extracellular space] <-> N-(2-Hydroxymethyl-3-Chloro-4-Hydroxyphenyl)-Anthranilic Acid [periplasm] | several | - | - | -
Glucuronate transport in via proton symport N-(2-Hydroxymethyl-3-Chloro-4-Hydroxyphenyl)-Anthranilic Acid, periplasmatic | H+ [periplasm] + N-(2-Hydroxymethyl-3-Chloro-4-Hydroxyphenyl)-Anthranilic Acid [periplasm] -> H+ [cytosol] + N-(2-Hydroxymethyl-3-Chloro-4-Hydroxyphenyl)-Anthranilic Acid [cytosol] | several | - | - | -
N-(2-Formyl-3-Chlorophenyl) Anthranilic Acid  diffusion extracellular to periplasm | N-(2-Formyl-3-Chlorophenyl) Anthranilic Acid [extracellular space] <-> N-(2-Formyl-3-Chlorophenyl) Anthranilic Acid [periplasm] | several | - | - | -
Glucuronate transport in via proton symport N-(2-Formyl-3-Chlorophenyl) Anthranilic Acid, periplasmatic | H+ [periplasm] + N-(2-Formyl-3-Chlorophenyl) Anthranilic Acid [periplasm] -> H+ [cytosol] + N-(2-Formyl-3-Chlorophenyl) Anthranilic Acid [cytosol] | several | - | - | -
Tolfenamic Acid M4A diffusion extracellular to periplasm | Tolfenamic Acid M4A [extracellular space] <-> Tolfenamic Acid M4A [periplasm] | several | - | - | -
Glucuronate transport in via proton symport Tolfenamic Acid M4A, periplasmatic | H+ [periplasm] + Tolfenamic Acid M4A [periplasm] -> H+ [cytosol] + Tolfenamic Acid M4A [cytosol] | several | - | - | -
N-(2-Methyl-3- Chloro-4-Hydroxyphenyl)-Anthranilic Acid  diffusion extracellular to periplasm | N-(2-Methyl-3- Chloro-4-Hydroxyphenyl)-Anthranilic Acid [extracellular space] <-> N-(2-Methyl-3- Chloro-4-Hydroxyphenyl)-Anthranilic Acid [periplasm] | several | - | - | -
Glucuronate transport in via proton symport N-(2-Methyl-3- Chloro-4-Hydroxyphenyl)-Anthranilic Acid, periplasmatic | H+ [periplasm] + N-(2-Methyl-3- Chloro-4-Hydroxyphenyl)-Anthranilic Acid [periplasm] -> H+ [cytosol] + N-(2-Methyl-3- Chloro-4-Hydroxyphenyl)-Anthranilic Acid [cytosol] | several | - | - | -
Tolfenamic Acid M5A diffusion extracellular to periplasm | Tolfenamic Acid M5A [extracellular space] <-> Tolfenamic Acid M5A [periplasm] | several | - | - | -
Glucuronate transport in via proton symport Tolfenamic Acid M5A, periplasmatic | H+ [periplasm] + Tolfenamic Acid M5A [periplasm] -> H+ [cytosol] + Tolfenamic Acid M5A [cytosol] | several | - | - | -
Tolfenamic Acid M5B diffusion extracellular to periplasm | Tolfenamic Acid M5B [extracellular space] <-> Tolfenamic Acid M5B [periplasm] | several | - | - | -
Glucuronate transport in via proton symport Tolfenamic Acid M5B, periplasmatic | H+ [periplasm] + Tolfenamic Acid M5B [periplasm] -> H+ [cytosol] + Tolfenamic Acid M5B [cytosol] | several | - | - | -
N-(2-Methyl-3-Chloro-5-Hydroxyphenyl)-Anthranilic Acid  diffusion extracellular to periplasm | N-(2-Methyl-3-Chloro-5-Hydroxyphenyl)-Anthranilic Acid [extracellular space] <-> N-(2-Methyl-3-Chloro-5-Hydroxyphenyl)-Anthranilic Acid [periplasm] | several | - | - | -
Glucuronate transport in via proton symport N-(2-Methyl-3-Chloro-5-Hydroxyphenyl)-Anthranilic Acid, periplasmatic | H+ [periplasm] + N-(2-Methyl-3-Chloro-5-Hydroxyphenyl)-Anthranilic Acid [periplasm] -> H+ [cytosol] + N-(2-Methyl-3-Chloro-5-Hydroxyphenyl)-Anthranilic Acid [cytosol] | several | - | - | -
beta-glucuronidase reaction product export N-(2-Methyl-3-Chloro-5-Hydroxyphenyl)-Anthranilic Acid, periplasmatic | N-(2-Methyl-3-Chloro-5-Hydroxyphenyl)-Anthranilic Acid [cytosol] -> N-(2-Methyl-3-Chloro-5-Hydroxyphenyl)-Anthranilic Acid [periplasm] | several | - | - | -
N-(2-Carboxy-3-Chlorophenyl)-Anthranilic Acid  diffusion extracellular to periplasm | N-(2-Carboxy-3-Chlorophenyl)-Anthranilic Acid [extracellular space] <-> N-(2-Carboxy-3-Chlorophenyl)-Anthranilic Acid [periplasm] | several | - | - | -
Glucuronate transport in via proton symport N-(2-Carboxy-3-Chlorophenyl)-Anthranilic Acid, periplasmatic | H+ [periplasm] + N-(2-Carboxy-3-Chlorophenyl)-Anthranilic Acid [periplasm] -> H+ [cytosol] + N-(2-Carboxy-3-Chlorophenyl)-Anthranilic Acid [cytosol] | several | - | - | -
N-(2-Methyl-3-Chloro-4-Metoxyphenyl)-Anthranilic Acid  diffusion extracellular to periplasm | N-(2-Methyl-3-Chloro-4-Metoxyphenyl)-Anthranilic Acid [extracellular space] <-> N-(2-Methyl-3-Chloro-4-Metoxyphenyl)-Anthranilic Acid [periplasm] | several | - | - | -
Glucuronate transport in via proton symport N-(2-Methyl-3-Chloro-4-Metoxyphenyl)-Anthranilic Acid, periplasmatic | H+ [periplasm] + N-(2-Methyl-3-Chloro-4-Metoxyphenyl)-Anthranilic Acid [periplasm] -> H+ [cytosol] + N-(2-Methyl-3-Chloro-4-Metoxyphenyl)-Anthranilic Acid [cytosol] | several | - | - | -
beta-glucuronidase reaction product export Tolfenamic Acid, periplasmatic | Tolfenamic Acid [cytosol] -> Tolfenamic Acid [periplasm] | several | - | - | -
Tolfenamic Acid diffusion extracellular to periplasm | Tolfenamic Acid [extracellular space] <-> Tolfenamic Acid [periplasm] | several | - | - | -
Telmisartan Glucuronide diffusion extracellular to periplasm | Telmisartan Glucuronide [extracellular space] <-> Telmisartan Glucuronide [periplasm] | several | - | - | -
Glucuronate transport in via proton symport Telmisartan Glucuronide, periplasmatic | H+ [periplasm] + Telmisartan Glucuronide [periplasm] -> H+ [cytosol] + Telmisartan Glucuronide [cytosol] | several | - | - | -
beta-glucuronidase reaction product export Telmisartan, periplasmatic | Telmisartan [cytosol] -> Telmisartan [periplasm] | several | - | - | -
Telmisartan diffusion extracellular to periplasm | Telmisartan [extracellular space] <-> Telmisartan [periplasm] | several | - | - | -
beta-glucuronidase reaction product export thiomethyl-conjugate-acetaminophen, periplasmatic | thiomethyl-conjugate-acetaminophen [cytosol] -> thiomethyl-conjugate-acetaminophen [periplasm] | several | - | - | -
thiomethyl-conjugate-acetaminophen diffusion extracellular to periplasm | thiomethyl-conjugate-acetaminophen [extracellular space] <-> thiomethyl-conjugate-acetaminophen [periplasm] | several | - | - | -
Trimethylamine N-oxide diffusion extracellular to periplasm | Trimethylamine N-oxide [extracellular space] <-> Trimethylamine N-oxide [periplasm] | several | - | - | -
trimethylamine diffusion extracellular to periplasm | trimethylamine [extracellular space] <-> trimethylamine [periplasm] | several | - | - | -
Tolcapone N-Acetyl Amino Glucuronide diffusion extracellular to periplasm | Tolcapone N-Acetyl Amino Glucuronide [extracellular space] <-> Tolcapone N-Acetyl Amino Glucuronide [periplasm] | several | - | - | -
Glucuronate transport in via proton symport Tolcapone N-Acetyl Amino Glucuronide, periplasmatic | H+ [periplasm] + Tolcapone N-Acetyl Amino Glucuronide [periplasm] -> H+ [cytosol] + Tolcapone N-Acetyl Amino Glucuronide [cytosol] | several | - | - | -
beta-glucuronidase reaction product export Tolcapone N-Acetyl Amino Metabolite, periplasmatic | Tolcapone N-Acetyl Amino Metabolite [cytosol] -> Tolcapone N-Acetyl Amino Metabolite [periplasm] | several | - | - | -
Tolcapone N-Acetyl Amino Metabolite diffusion extracellular to periplasm | Tolcapone N-Acetyl Amino Metabolite [extracellular space] <-> Tolcapone N-Acetyl Amino Metabolite [periplasm] | several | - | - | -
Tolcapone Amine Glucuronide diffusion extracellular to periplasm | Tolcapone Amine Glucuronide [extracellular space] <-> Tolcapone Amine Glucuronide [periplasm] | several | - | - | -
Glucuronate transport in via proton symport Tolcapone Amine Glucuronide, periplasmatic | H+ [periplasm] + Tolcapone Amine Glucuronide [periplasm] -> H+ [cytosol] + Tolcapone Amine Glucuronide [cytosol] | several | - | - | -
beta-glucuronidase reaction product export Tolcapone Amine Derivative, periplasmatic | Tolcapone Amine Derivative [cytosol] -> Tolcapone Amine Derivative [periplasm] | several | - | - | -
Tolcapone Amine Derivative diffusion extracellular to periplasm | Tolcapone Amine Derivative [extracellular space] <-> Tolcapone Amine Derivative [periplasm] | several | - | - | -
Tolcapone 3-Beta-D-Glucuronide diffusion extracellular to periplasm | Tolcapone 3-Beta-D-Glucuronide [extracellular space] <-> Tolcapone 3-Beta-D-Glucuronide [periplasm] | several | - | - | -
Glucuronate transport in via proton symport Tolcapone 3-Beta-D-Glucuronide, periplasmatic | H+ [periplasm] + Tolcapone 3-Beta-D-Glucuronide [periplasm] -> H+ [cytosol] + Tolcapone 3-Beta-D-Glucuronide [cytosol] | several | - | - | -
beta-glucuronidase reaction product export Tolcapone?Ñ?è, periplasmatic | Tolcapone [cytosol] -> Tolcapone [periplasm] | several | - | - | -
Tolcapone?Ñ?è diffusion extracellular to periplasm | Tolcapone [extracellular space] <-> Tolcapone [periplasm] | several | - | - | -
beta-glucuronidase reaction product export Tempol Hydroxylamine, periplasmatic | Tempol Hydroxylamine [cytosol] -> Tempol Hydroxylamine [periplasm] | several | - | - | -
Tempol Hydroxylamine diffusion extracellular to periplasm | Tempol Hydroxylamine [extracellular space] <-> Tempol Hydroxylamine [periplasm] | several | - | - | -
Tempol 1-O-Glucuronide And 4-O-Glucoside diffusion extracellular to periplasm | Tempol 1-O-Glucuronide And 4-O-Glucoside [extracellular space] <-> Tempol 1-O-Glucuronide And 4-O-Glucoside [periplasm] | several | - | - | -
Glucuronate transport in via proton symport Tempol 1-O-Glucuronide And 4-O-Glucoside, periplasmatic | H+ [periplasm] + Tempol 1-O-Glucuronide And 4-O-Glucoside [periplasm] -> H+ [cytosol] + Tempol 1-O-Glucuronide And 4-O-Glucoside [cytosol] | several | - | - | -
Tempol 4-O-Glucuronide diffusion extracellular to periplasm | Tempol 4-O-Glucuronide [extracellular space] <-> Tempol 4-O-Glucuronide [periplasm] | several | - | - | -
Glucuronate transport in via proton symport Tempol 4-O-Glucuronide, periplasmatic | H+ [periplasm] + Tempol 4-O-Glucuronide [periplasm] -> H+ [cytosol] + Tempol 4-O-Glucuronide [cytosol] | several | - | - | -
beta-glucuronidase reaction product export Tempol 4-O-Glucoside, periplasmatic | Tempol 4-O-Glucoside [cytosol] -> Tempol 4-O-Glucoside [periplasm] | several | - | - | -
Tempol 4-O-Glucoside diffusion extracellular to periplasm | Tempol 4-O-Glucoside [extracellular space] <-> Tempol 4-O-Glucoside [periplasm] | several | - | - | -
Trehalose diffusion extracellular to periplasm | Trehalose [extracellular space] <-> Trehalose [periplasm] | several | - | - | -
trehalose transport via PEP:Pyr PTS, periplasmatic | Phosphoenolpyruvate [cytosol] + Trehalose [periplasm] -> Pyruvate [cytosol] + alpha,alpha-Trehalose 6-phosphate [cytosol] | several | 2.7.1.69 | - | -
L-tryptophan diffusion extracellular to periplasm | L-tryptophan [extracellular space] <-> L-tryptophan [periplasm] | several | - | - | -
L-tryptophan reversible transport via proton symport, periplasmatic | H+ [periplasm] + L-tryptophan [periplasm] <-> H+ [cytosol] + L-tryptophan [cytosol] | several | - | - | -
thiomethyl-sulphoxide-acetaminophen-glucuronide diffusion extracellular to periplasm | thiomethyl-sulphoxide-acetaminophen-glucuronide [extracellular space] <-> thiomethyl-sulphoxide-acetaminophen-glucuronide [periplasm] | several | - | - | -
Glucuronate transport in via proton symport thiomethyl-sulphoxide-acetaminophen-glucuronide, periplasmatic | H+ [periplasm] + thiomethyl-sulphoxide-acetaminophen-glucuronide [periplasm] -> H+ [cytosol] + thiomethyl-sulphoxide-acetaminophen-glucuronide [cytosol] | several | - | - | -
thiosulfate(2-) diffusion extracellular to periplasm | thiosulfate(2-) [extracellular space] <-> thiosulfate(2-) [periplasm] | several | - | - | -
thiosulfate transport via ABC system, periplasmatic | ATP [cytosol] + H2O [cytosol] + thiosulfate(2-) [periplasm] -> ADP [cytosol] + H+ [cytosol] + phosphate [cytosol] + thiosulfate(2-) [cytosol] | several | 3.6.3.25 | - | -
tetradecanoate (n-C14:0) diffusion extracellular to periplasm | tetradecanoate (n-C14:0) [extracellular space] <-> tetradecanoate (n-C14:0) [periplasm] | several | - | - | -
Tetradecanoate transport via proton symport, periplasmatic | H+ [periplasm] + tetradecanoate (n-C14:0) [periplasm] -> H+ [cytosol] + tetradecanoate (n-C14:0) [cytosol] | several | - | - | -
L-tyrosine diffusion extracellular to periplasm | L-tyrosine [extracellular space] <-> L-tyrosine [periplasm] | several | - | - | -
L-tyrosine reversible transport via proton symport, periplasmatic | H+ [periplasm] + L-tyrosine [periplasm] <-> H+ [cytosol] + L-tyrosine [cytosol] | several | - | - | -
uracil diffusion extracellular to periplasm | uracil [extracellular space] <-> uracil [periplasm] | several | - | - | -
uracil transport in via proton symport, periplasmatic | H+ [periplasm] + uracil [periplasm] -> H+ [cytosol] + uracil [cytosol] | several | - | - | -
Uridine diffusion extracellular to periplasm | Uridine [extracellular space] <-> Uridine [periplasm] | several | - | - | -
Uridine Transport in via Proton Symport Reversible, periplasmatic | H+ [periplasm] + Uridine [periplasm] <-> H+ [cytosol] + Uridine [cytosol] | several | - | - | -
Uridine Transport in via Sodium Symport, periplasmatic | Sodium [periplasm] + Uridine [periplasm] -> Sodium [cytosol] + Uridine [cytosol] | several | - | - | -
L-valine diffusion extracellular to periplasm | L-valine [extracellular space] <-> L-valine [periplasm] | several | - | - | -
L-valine transport via ABC system, periplasmatic | ATP [cytosol] + H2O [cytosol] + L-valine [periplasm] -> ADP [cytosol] + H+ [cytosol] + phosphate [cytosol] + L-valine [cytosol] | several | - | - | -
L-valine reversible transport via proton symport, periplasmatic | H+ [periplasm] + L-valine [periplasm] <-> H+ [cytosol] + L-valine [cytosol] | several | - | - | -
Xanthine diffusion extracellular to periplasm | Xanthine [extracellular space] <-> Xanthine [periplasm] | several | - | - | -
xanthine transport in via proton symport, periplasmatic | H+ [periplasm] + Xanthine [periplasm] -> H+ [cytosol] + Xanthine [cytosol] | several | - | - | -
xanthosine diffusion extracellular to periplasm | xanthosine [extracellular space] <-> xanthosine [periplasm] | several | - | - | -
Xanthosine transport via proton symport (periplasm), periplasmatic | H+ [periplasm] + xanthosine [periplasm] <-> H+ [cytosol] + xanthosine [cytosol] | several | - | - | -
aldehydo-D-xylose diffusion extracellular to periplasm | aldehydo-D-xylose [extracellular space] <-> aldehydo-D-xylose [periplasm] | several | - | - | -
D-xylose transport via ABC system, periplasmatic | ATP [cytosol] + H2O [cytosol] + aldehydo-D-xylose [periplasm] -> ADP [cytosol] + H+ [cytosol] + phosphate [cytosol] + aldehydo-D-xylose [cytosol] | several | - | - | -
D-Xylose Reversible Transport, periplasmatic | aldehydo-D-xylose [periplasm] <-> aldehydo-D-xylose [cytosol] | several | - | - | -
Zinc diffusion extracellular to periplasm | Zinc [extracellular space] <-> Zinc [periplasm] | several | - | - | -
zinc transport via ABC system, periplasmatic | ATP [cytosol] + H2O [cytosol] + Zinc [periplasm] -> ADP [cytosol] + H+ [cytosol] + phosphate [cytosol] + Zinc [cytosol] | several | 3.6.3.5 | - | -

Subsystem: Transport, periplasmatic